AGORA2 Escherichia coli DEC9E: Terpenoid backbone biosynthesis
Organism: Escherichia coli DEC9E
20 reactions and 16 genes.

- Glyceraldehyde 3-phosphate + H+ + Pyruvate → CO2 + 1-deoxy-D-xylulose 5-phosphate in the cytosol. 1-deoxy-D-xylulose 5-phosphate synthase (EC 4.1.3.37), encoded by 868179.3.462.peg. MetaNetX MNXR55306.
- 1-deoxy-D-xylulose 5-phosphate + H+ + NADPH ⇌ 2-C-methyl-D-erythritol 4-phosphate + NADP+ in the cytosol. 1-deoxy-D-xylulose reductoisomerase, reversible (EC 1.1.1.267), encoded by BE89_RS23905 or WP_000811950.1. MetaNetX MNXR1818.
- 2-C-methyl-D-erythritol 4-phosphate + CTP + H+ → 4-(cytidine 5-diphospho)-2-C-methyl-D-erythritol + Diphosphate in the cytosol. 2-C-methyl-D-erythritol 4-phosphate cytidylyltransferase (EC 2.7.7.60), encoded by WP_000246138.1 or BE89_RS08985. MetaNetX MNXR69431.
- 4-(cytidine 5-diphospho)-2-C-methyl-D-erythritol + ATP → 2-phospho-4-(cytidine 5-diphospho)-2-C-methyl-D-erythritol + ADP + H+ in the cytosol. 4-(cytidine 5-diphospho)-2-C-methyl-D-erythritol kinase (EC 2.7.1.148), encoded by BE89_RS17530. MetaNetX MNXR1102.
- 2-phospho-4-(cytidine 5-diphospho)-2-C-methyl-D-erythritol → 2-C-methyl-D-erythritol 2,4-cyclodiphosphate + CMP in the cytosol. 2-C-methyl-D-erythritol 2,4-cyclodiphosphate synthase (EC 4.6.1.12), encoded by BE89_RS08990 or WP_001219248.1. MetaNetX MNXR3474.
- 2-C-methyl-D-erythritol 2,4-cyclodiphosphate + NADH → 1-hydroxy-2-methyl-2-(E)-butenyl 4-diphosphate + H2O + NAD+ in the cytosol. 2C-methyl-D-erythritol 2,4 cyclodiphosphate dehydratase (EC 1.17.7.1), encoded by BE89_RS10285. MetaNetX MNXR55700.
- 1-hydroxy-2-methyl-2-(E)-butenyl 4-diphosphate + H+ + NADH → Dimethylallyl diphosphate + H2O + NAD+ in the cytosol. 1-hydroxy-2-methyl-2-(E)-butenyl 4-diphosphate reductase (dmpp) (EC 1.17.1.2), encoded by BE89_RS24620 or WP_001166395.1. MetaNetX MNXR68731.
- Aspulvinone E + 2 Dimethylallyl diphosphate ⇌ Aspulvinone H + 2 Diphosphate in the cytosol. Dimethylallyl-diphosphate:aspulvinone-E dimethylallyltransferase, encoded by BE89_RS18005.
- 1-hydroxy-2-methyl-2-(E)-butenyl 4-diphosphate + H+ + NADPH ⇌ Dimethylallyl diphosphate + H2O + NADP+ in the cytosol. 4-hydroxy-3-methylbut-2-enyl diphosphate reductase (NADP), reversible (EC 1.17.1.2), encoded by BE89_RS24620 or WP_001166395.1. MetaNetX MNXR71767.
- Dimethylallyl diphosphate + Leachianone G ⇌ Diphosphate + Sophoraflavanone G in the cytosol. dimethylallyl-diphosphate:leachianone-G 2-dimethylallyltransferase, encoded by BE89_RS01210.
- Dimethylallyl diphosphate + Naringenin ⇌ Flavaprenin + Diphosphate in the cytosol. dimethylallyl-diphosphate:naringenin 8-dimethylallyltransferase, encoded by BE89_RS04560.
- 1-hydroxy-2-methyl-2-(E)-butenyl 4-diphosphate + H+ + NADH → H2O + Isopentenyl diphosphate + NAD+ in the cytosol. 1-hydroxy-2-methyl-2-(E)-butenyl 4-diphosphate reductase (ipdp) (EC 1.17.1.2), encoded by WP_001166395.1 or BE89_RS24620. MetaNetX MNXR55660.
- 2-trans,6-trans,10-trans-geranylgeranyl diphosphate(3-) + Isopentenyl diphosphate → all-trans-Pentaprenyl diphosphate + Diphosphate in the cytosol. geranylgeranyltranstransferase (EC 2.5.1.81), encoded by BE89_RS06200. MetaNetX MNXR71442.
- Isopentenyl diphosphate + all-trans-Pentaprenyl diphosphate → all-trans-Hexaprenyl diphosphate + Diphosphate in the cytosol. trans-pentaprenyltranstransferase (EC 2.5.1.90), encoded by BE89_RS06200. MetaNetX MNXR74519.
- all-trans-Hexaprenyl diphosphate + Isopentenyl diphosphate → all-trans-Heptaprenyl diphosphate + Diphosphate in the cytosol. trans-hexaprenyltranstransferase (EC 2.5.1.30), encoded by BE89_RS06200. MetaNetX MNXR69238.
- all-trans-Heptaprenyl diphosphate + Isopentenyl diphosphate → all-trans-Octaprenyl diphosphate + Diphosphate in the cytosol. all-trans-Heptaprenyltransferase (EC 2.5.1.90), encoded by BE89_RS06200. MetaNetX MNXR74518.
- Farnesyl diphosphate + 4 Isopentenyl diphosphate → all-trans-Heptaprenyl diphosphate + 4 Diphosphate in the cytosol. prenyl transferase (EC 2.5.1.30), no gene assigned.
- 1-hydroxy-2-methyl-2-(E)-butenyl 4-diphosphate + H+ + NADPH → H2O + Isopentenyl diphosphate + NADP+ in the cytosol. isopentenyl-diphosphateNAD(P)+ oxidoreductase (EC 1.17.1.2), encoded by BE89_RS24620 or WP_001166395.1. MetaNetX MNXR57060.
- H2O + O2 + Prenyl-L-cysteine → L-cysteine + Hydrogen peroxide + Prenal in the cytosol. S-prenyl-L-cysteine:oxygen oxidoreductase, encoded by WP_001295196.1.
- 4-hydroxybenzoate + all-trans-Nonaprenyl diphosphate; solanesyl diphosphate ⇌ Nonaprenyl-4-hydroxybenzoate + Diphosphate in the cytosol. solanesyl-diphosphate:4-hydroxybenzoate nonaprenyltransferase, encoded by BE89_RS18005.